Metabolic pathways - Terrisporobacter mayombei (part 2 of 6)
KEGG pathway tmy01100
Organism: Terrisporobacter mayombei (Prokaryotes > Bacteria > Clostridia > Terrisporobacter)
Derived from the reference map by orthology, which does not show that the pathway is active here.

## NAD biosynthesis, aspartate => quinolinate => NAD (module M00115, complete in this genome)
Step 5: Deamino-NAD+ <=> NAD+. ATP + Deamino-NAD+ + Ammonia <=> AMP + Diphosphate + NAD+ (R00189, EC 6.3.1.5). Catalysed by NAD+ synthase: nadE (TEMA_25560).

## Pentose phosphate pathway, non-oxidative phase, fructose-6P => ribose-5P (module M00007, complete in this genome)
Step 1: D-Fructose 6-phosphate + D-Glyceraldehyde 3-phosphate <=> D-Erythrose 4-phosphate + D-Xylulose 5-phosphate (R01067, EC 2.2.1.1). Catalysed by transketolase: aptB_1 (TEMA_28720), aptA_1 (TEMA_28730), aptA_2 (TEMA_32060), aptB_2 (TEMA_32070), aptA_3 (TEMA_35710), aptB_3 (TEMA_35720).
Step 2: D-Erythrose 4-phosphate + D-Fructose 6-phosphate <=> Sedoheptulose 7-phosphate + D-Glyceraldehyde 3-phosphate. Sedoheptulose 7-phosphate + D-Glyceraldehyde 3-phosphate <=> D-Erythrose 4-phosphate + D-Fructose 6-phosphate (R08575, EC 2.2.1.2). Catalysed by transaldolase: tal_1 (TEMA_16680), tal_2 (TEMA_28710).
Step 3: Sedoheptulose 7-phosphate + D-Glyceraldehyde 3-phosphate <=> D-Ribose 5-phosphate + D-Xylulose 5-phosphate (R01641, EC 2.2.1.1). Catalysed by transketolase: aptB_1, aptA_1, aptA_2, aptB_2, aptA_3, aptB_3.
Step 4: D-Xylulose 5-phosphate <=> D-Ribulose 5-phosphate. D-Ribulose 5-phosphate <=> D-Xylulose 5-phosphate (R01529, EC 5.1.3.1). Catalysed by ribulose-phosphate 3-epimerase: rpe (TEMA_19110).
Step 5: D-Ribulose 5-phosphate <=> D-Ribose 5-phosphate. D-Ribose 5-phosphate <=> D-Ribulose 5-phosphate (R01056, EC 5.3.1.6). Catalysed by ribose 5-phosphate isomerase B: ywlF (TEMA_31900).

## Coenzyme A biosynthesis, pantothenate => CoA (module M00120, complete in this genome)
Step 1: Pantothenate <=> D-4'-Phosphopantothenate. ATP + Pantothenate <=> ADP + D-4'-Phosphopantothenate (R03018, EC 2.7.1.33). Catalysed by type III pantothenate kinase: coaX (TEMA_28340).
Step 2: D-4'-Phosphopantothenate <=> (R)-4'-Phosphopantothenoyl-L-cysteine. CTP + D-4'-Phosphopantothenate + L-Cysteine <=> CMP + Diphosphate + (R)-4'-Phosphopantothenoyl-L-cysteine (R04231, EC 6.3.2.5). Catalysed by phosphopantothenoylcysteine decarboxylase / phosphopantothenate---cysteine ligase: undec1A (TEMA_19220).
Step 3: (R)-4'-Phosphopantothenoyl-L-cysteine <=> Pantetheine 4'-phosphate. (R)-4'-Phosphopantothenoyl-L-cysteine <=> Pantetheine 4'-phosphate + CO2 (R03269, EC 4.1.1.36). Catalysed by phosphopantothenoylcysteine decarboxylase / phosphopantothenate---cysteine ligase: undec1A.
Step 4: Pantetheine 4'-phosphate <=> Dephospho-CoA. ATP + Pantetheine 4'-phosphate <=> Diphosphate + Dephospho-CoA (R03035, EC 2.7.7.3). Catalysed by pantetheine-phosphate adenylyltransferase: coaD (TEMA_19040).
Step 5: Dephospho-CoA <=> CoA. ATP + Dephospho-CoA <=> ADP + CoA (R00130, EC 2.7.1.24). Catalysed by dephospho-CoA kinase: coaE (TEMA_22740).

## Biotin biosynthesis, pimeloyl-ACP/CoA => biotin (module M00123, complete in this genome)
Step 1: Pimeloyl-[acyl-carrier protein] <=> 8-Amino-7-oxononanoate. Pimeloyl-[acyl-carrier protein] + L-Alanine <=> 8-Amino-7-oxononanoate + Acyl-carrier protein + CO2 (R10124, EC 2.3.1.47). Catalysed by 8-amino-7-oxononanoate synthase: bioF (TEMA_34060).
Step 2: New starting compound: Pimeloyl-CoA <=> 8-Amino-7-oxononanoate. Pimeloyl-CoA + L-Alanine <=> 8-Amino-7-oxononanoate + CoA + CO2 (R03210, EC 2.3.1.47). Catalysed by 8-amino-7-oxononanoate synthase: bioF.
Step 3: 8-Amino-7-oxononanoate <=> 7,8-Diaminononanoate. S-Adenosyl-L-methionine + 8-Amino-7-oxononanoate <=> S-Adenosyl-4-methylthio-2-oxobutanoate + 7,8-Diaminononanoate (R03231, EC 2.6.1.62). Catalysed by adenosylmethionine---8-amino-7-oxononanoate aminotransferase: bioA (TEMA_34030).
Step 4: 7,8-Diaminononanoate <=> Dethiobiotin. ATP + 7,8-Diaminononanoate + CO2 <=> ADP + Orthophosphate + Dethiobiotin (R03182, EC 6.3.3.3). Catalysed by dethiobiotin synthetase: bioD (TEMA_34020).
Step 5: Dethiobiotin <=> Biotin. Dethiobiotin + Sulfur donor + 2 S-Adenosyl-L-methionine + 2 e- + 2 H+ <=> Biotin + 2 L-Methionine + 2 5'-Deoxyadenosine (R01078, EC 2.8.1.6). Catalysed by biotin synthase: TEMA_02470, bioB (TEMA_34010).

## Polyamine biosynthesis, arginine => agmatine => putrescine => spermidine (module M00133, complete in this genome)
Step 1: L-Arginine <=> Agmatine. L-Arginine <=> Agmatine + CO2 (R00566, EC 4.1.1.19). Catalysed by arginine decarboxylase: speA_1 (TEMA_22100), speA_2 (TEMA_31150).
Step 2: Agmatine <=> Putrescine. Agmatine + H2O <=> Putrescine + Urea (R01157, EC 3.5.3.11). Catalysed by agmatinase: speB (TEMA_22070).
Step 3: New starting compound: S-Adenosyl-L-methionine <=> S-Adenosylmethioninamine. S-Adenosyl-L-methionine + H+ <=> S-Adenosylmethioninamine + CO2 (R00178, EC 4.1.1.50). Catalysed by S-adenosylmethionine decarboxylase: speH (TEMA_22090).
Step 4: S-Adenosylmethioninamine + Putrescine <=> Spermidine. S-Adenosylmethioninamine + Putrescine <=> 5'-Methylthioadenosine + Spermidine (R01920, EC 2.5.1.16). Catalysed by spermidine synthase: speE (TEMA_22080).

## Histidine degradation, histidine => N-formiminoglutamate => glutamate (module M00045, complete in this genome)
Step 1: L-Histidine <=> Urocanate. L-Histidine <=> Urocanate + Ammonia (R01168, EC 4.3.1.3). Catalysed by histidine ammonia-lyase: hutH (TEMA_23040).
Step 2: Urocanate <=> 4-Imidazolone-5-propanoate. 4-Imidazolone-5-propanoate <=> Urocanate + H2O (R02914, EC 4.2.1.49). Catalysed by urocanate hydratase: hutU (TEMA_23030).
Step 3: 4-Imidazolone-5-propanoate <=> N-Formimino-L-glutamate. 4-Imidazolone-5-propanoate + H2O <=> N-Formimino-L-glutamate (R02288, EC 3.5.2.7). Catalysed by imidazolonepropionase: hutI_1 (TEMA_23010).
Step 4: N-Formimino-L-glutamate <=> N-Formyl-L-glutamate. Reaction R02286. No gene is listed for this step.
Step 5: N-Formyl-L-glutamate <=> L-Glutamate. Reaction R00525. No gene is listed for this step.
  Alternative to steps 4-5: N-Formimino-L-glutamate <=> L-Glutamate. 5-Formiminotetrahydrofolate + L-Glutamate <=> Tetrahydrofolate + N-Formimino-L-glutamate (R02287, EC 2.1.2.5). Catalysed by glutamate formiminotransferase / 5-formyltetrahydrofolate cyclo-ligase: TEMA_23020.

## Fatty acid biosynthesis, initiation (module M00082, complete in this genome)
Step 1: Acetyl-CoA <=> Malonyl-CoA. ATP + Acetyl-CoA + HCO3- <=> ADP + Orthophosphate + Malonyl-CoA (R00742, EC 6.4.1.2). Catalysed by acetyl-CoA carboxylase, biotin carboxylase subunit: accC (TEMA_19990), cfiB (TEMA_35220); acetyl-CoA carboxylase carboxyl transferase subunit alpha: accA (TEMA_35240); acetyl-CoA carboxylase carboxyl transferase subunit beta: accD (TEMA_35230); acetyl-CoA carboxylase biotin carboxyl carrier protein: accB (TEMA_20000), TEMA_35200.
Step 2: Malonyl-CoA <=> Malonyl-[acyl-carrier protein]. Malonyl-CoA + Acyl-carrier protein <=> CoA + Malonyl-[acyl-carrier protein] (R01626, EC 2.3.1.39). Catalysed by [acyl-carrier-protein] S-malonyltransferase: fabD (TEMA_35170).
Step 3: From the substrate of step 1: Acetyl-CoA <=> Acetyl-[acyl-carrier protein]. Reaction R01624. No gene is listed for this step.
Step 4: Acetyl-[acyl-carrier protein] + Malonyl-[acyl-carrier protein] <=> Acetoacetyl-[acp]. Reaction R04355 (fabF), as in step 1 of module M00083.
  Alternative to steps 3-4: Acetyl-CoA + Malonyl-[acyl-carrier protein] <=> Acetoacetyl-[acp]. Acetyl-CoA + Malonyl-[acyl-carrier protein] <=> Acetoacetyl-[acp] + CoA + CO2 (R10707, EC 2.3.1.180). Catalysed by 3-oxoacyl-[acyl-carrier-protein] synthase III: fabH (TEMA_35140).

## Pyruvate oxidation, pyruvate => acetyl-CoA (module M00307, complete in this genome)
Step 1: Pyruvate + Thiamin diphosphate => 2-(alpha-Hydroxyethyl)thiamine diphosphate. Pyruvate + Thiamin diphosphate <=> 2-(alpha-Hydroxyethyl)thiamine diphosphate + CO2 (R00014, EC 2.2.1.6). Catalysed by acetolactate synthase I/II/III large subunit: ilvB (TEMA_40020).
Step 2: 2-(alpha-Hydroxyethyl)thiamine diphosphate + Enzyme N6-(lipoyl)lysine => [Dihydrolipoyllysine-residue acetyltransferase] S-acetyldihydrolipoyllysine + Thiamin diphosphate. Reaction R03270. No gene is listed for this step.
Step 3: [Dihydrolipoyllysine-residue acetyltransferase] S-acetyldihydrolipoyllysine => Acetyl-CoA + Enzyme N6-(dihydrolipoyl)lysine. Reaction R02569. No gene is listed for this step.
  Alternative to steps 1-3: Pyruvate <=> Acetyl-CoA. Pyruvate + CoA + NAD+ <=> Acetyl-CoA + CO2 + NADH + H+ (R00209, EC 1.2.1.104). Catalysed by dihydrolipoyl dehydrogenase: lpdA (TEMA_26100). Alternatively: 2 Reduced ferredoxin + Acetyl-CoA + CO2 + 2 H+ <=> 2 Oxidized ferredoxin + Pyruvate + CoA (R01196, EC 1.2.7.1, 1.2.7.11). Catalysed by 2-oxoglutarate/2-oxoacid ferredoxin oxidoreductase subunit alpha: korA (TEMA_27820); 2-oxoglutarate/2-oxoacid ferredoxin oxidoreductase subunit beta: korB (TEMA_27810); pyruvate-ferredoxin/flavodoxin oxidoreductase: TEMA_40440. Alternatively: Pyruvate + CoA + Oxidized flavodoxin <=> Acetyl-CoA + CO2 + Reduced flavodoxin (R10866, EC 1.2.8.1). Catalysed by pyruvate-ferredoxin/flavodoxin oxidoreductase: TEMA_40440.
Step 4: Enzyme N6-(dihydrolipoyl)lysine <=> Enzyme N6-(lipoyl)lysine. Enzyme N6-(dihydrolipoyl)lysine + NAD+ <=> Enzyme N6-(lipoyl)lysine + NADH + H+ (R07618, EC 1.8.1.4). Catalysed by dihydrolipoyl dehydrogenase: lpdA.

## Glycogen biosynthesis, glucose-1P => glycogen/starch (module M00854, complete in this genome)
Step 1: D-Glucose 1-phosphate <=> UDP-glucose. UTP + D-Glucose 1-phosphate <=> Diphosphate + UDP-glucose (R00289, EC 2.7.7.9). Catalysed by UTP--glucose-1-phosphate uridylyltransferase: gtaB_1 (TEMA_31790), gtaB_2 (TEMA_39730).
Step 2: UDP-glucose <=> Amylose. Reaction R00292. No gene is listed for this step.
Step 3: From the substrate of step 1: D-Glucose 1-phosphate <=> ADP-glucose. ATP + D-Glucose 1-phosphate <=> Diphosphate + ADP-glucose (R00948, EC 2.7.7.27). Catalysed by glucose-1-phosphate adenylyltransferase: glgD (TEMA_24660), glgC (TEMA_24670).
Step 4: ADP-glucose <=> Amylose. ADP-glucose + Amylose <=> ADP + Amylose (R02421, EC 2.4.1.21). Catalysed by starch synthase: glgA (TEMA_24650).
Step 5: Amylose <=> Starch (R02110, EC 2.4.1.18). Catalysed by 1,4-alpha-glucan branching enzyme: glgB (TEMA_24680).

## UDP-L-FucNAc biosynthesis, UDP-GlcNAc => UDP-L-FucNAc (module M00923, complete in this genome)
Step 1: UDP-N-acetyl-alpha-D-glucosamine <=> UDP-2-acetamido-2,6-dideoxy-beta-L-arabino-hexos-4-ulose. UDP-N-acetyl-alpha-D-glucosamine <=> UDP-2-acetamido-2,6-dideoxy-beta-L-arabino-hexos-4-ulose + H2O (R09697, EC 4.2.1.115). Catalysed by UDP-N-acetylglucosamine 4,6-dehydratase: capD_2 (TEMA_39640).
Step 2: UDP-2-acetamido-2,6-dideoxy-beta-L-arabino-hexos-4-ulose <=> UDP-2-acetamido-2,6-dideoxy-beta-L-lyxo-4-hexulose (R12553, EC 1.1.1.367). Catalysed by UDP-2-acetamido-2,6-beta-L-arabino-hexul-4-ose reductase: wbjC (TEMA_39650).
Step 3: UDP-2-acetamido-2,6-dideoxy-beta-L-lyxo-4-hexulose <=> UDP-2-acetamido-2,6-dideoxy-beta-L-talose. UDP-2-acetamido-2,6-dideoxy-beta-L-lyxo-4-hexulose + NADPH + H+ <=> UDP-2-acetamido-2,6-dideoxy-beta-L-talose + NADP+ (R12552, EC 1.1.1.367). Catalysed by UDP-2-acetamido-2,6-beta-L-arabino-hexul-4-ose reductase: wbjC.
Step 4: UDP-2-acetamido-2,6-dideoxy-beta-L-talose <=> UDP-N-acetyl-beta-L-fucosamine (R10676, EC 5.1.3.28). Catalysed by UDP-N-acetyl-L-fucosamine synthase: wbpI (TEMA_39660).

## Thiamine salvage pathway, HMP/HET => TMP (module M00899, complete in this genome)
Step 1: 5-(2-Hydroxyethyl)-4-methylthiazole <=> 4-Methyl-5-(2-phosphooxyethyl)thiazole. ATP + 5-(2-Hydroxyethyl)-4-methylthiazole <=> ADP + 4-Methyl-5-(2-phosphooxyethyl)thiazole (R04448, EC 2.7.1.50). Catalysed by hydroxyethylthiazole kinase: thiM (TEMA_08270).
Step 2: New starting compound: 4-Amino-5-hydroxymethyl-2-methylpyrimidine <=> 4-Amino-2-methyl-5-(phosphooxymethyl)pyrimidine. ATP + 4-Amino-5-hydroxymethyl-2-methylpyrimidine <=> ADP + 4-Amino-2-methyl-5-(phosphooxymethyl)pyrimidine (R03471, EC 2.7.1.49). Catalysed by hydroxymethylpyrimidine/phosphomethylpyrimidine kinase: thiD (TEMA_08260).
Step 3: 4-Amino-2-methyl-5-(phosphooxymethyl)pyrimidine <=> 4-Amino-5-hydroxymethyl-2-methylpyrimidine diphosphate. ATP + 4-Amino-2-methyl-5-(phosphooxymethyl)pyrimidine <=> ADP + 4-Amino-5-hydroxymethyl-2-methylpyrimidine diphosphate (R04509, EC 2.7.4.7). Catalysed by hydroxymethylpyrimidine/phosphomethylpyrimidine kinase: thiD.
Step 4: 4-Amino-5-hydroxymethyl-2-methylpyrimidine diphosphate + 4-Methyl-5-(2-phosphooxyethyl)thiazole <=> Thiamin monophosphate. 4-Amino-5-hydroxymethyl-2-methylpyrimidine diphosphate + 4-Methyl-5-(2-phosphooxyethyl)thiazole <=> Diphosphate + Thiamin monophosphate (R03223, EC 2.5.1.3). Catalysed by thiamine-phosphate pyrophosphorylase: thiE_1 (TEMA_08300), thiE_2 (TEMA_38700).

## Cysteine biosynthesis, serine => cysteine (module M00021, complete in this genome)
Step 1: L-Serine <=> O-Acetyl-L-serine. L-Serine + Acetyl-CoA <=> O-Acetyl-L-serine + CoA (R00586, EC 2.3.1.30). Catalysed by serine O-acetyltransferase: cysE (TEMA_14820).
Step 2: O-Acetyl-L-serine + Hydrogen sulfide <=> L-Cysteine. O-Acetyl-L-serine + Hydrogen sulfide <=> L-Cysteine + Acetate (R00897, EC 2.5.1.47). Catalysed by cysteine synthase: cysK (TEMA_14830).

## Phosphate acetyltransferase-acetate kinase pathway, acetyl-CoA => acetate (module M00579, complete in this genome)
Step 1: Acetyl-CoA <=> Acetyl phosphate. Acetyl-CoA + Orthophosphate <=> CoA + Acetyl phosphate (R00230, EC 2.3.1.8). Catalysed by putative phosphotransacetylase: pduL_2 (TEMA_40420).
Step 2: Acetyl phosphate <=> Acetate. ATP + Acetate <=> ADP + Acetyl phosphate (R00315, EC 2.7.2.1). Catalysed by acetate kinase: ackA (TEMA_19000).

## Reductive pentose phosphate cycle (Calvin cycle) (module M00165, partly present)
Step 1: CO2 + D-Ribulose 1,5-bisphosphate <=> 3-Phospho-D-glycerate. Reaction R00024. No gene is listed for this step.
Step 2: 3-Phospho-D-glycerate <=> 3-Phospho-D-glyceroyl phosphate. Reaction R01512 (pgk), as in step 7 of module M00001.
Step 3: 3-Phospho-D-glyceroyl phosphate <=> D-Glyceraldehyde 3-phosphate. Reaction R01061 (gap_2, gap_1), as in step 6 of module M00001. Alternatively: Reaction R01063 (gap_1), as in step 6 of module M00001.
Step 4: D-Glyceraldehyde 3-phosphate <=> Glycerone phosphate. Reaction R01015 (tpiA), as in step 5 of module M00001.
Step 5: D-Glyceraldehyde 3-phosphate + Glycerone phosphate <=> D-Fructose 1,6-bisphosphate. Reaction R01068 (fba, ydjI), as in step 4 of module M00001.
Step 6: D-Fructose 1,6-bisphosphate <=> D-Fructose 6-phosphate. D-Fructose 1,6-bisphosphate + H2O <=> D-Fructose 6-phosphate + Orthophosphate (R00762, EC 3.1.3.11). Catalysed by fructose-1,6-bisphosphatase II: glpX (TEMA_31810); fructose-1,6-bisphosphatase III: fbp (TEMA_40550).
Step 7: D-Fructose 6-phosphate + D-Glyceraldehyde 3-phosphate <=> D-Erythrose 4-phosphate + D-Xylulose 5-phosphate. Reaction R01067 (aptB_1, aptA_1, aptA_2, aptB_2, aptA_3, aptB_3), as in step 1 of module M00007.
Step 8: D-Erythrose 4-phosphate + Glycerone phosphate <=> Sedoheptulose 1,7-bisphosphate. Sedoheptulose 1,7-bisphosphate <=> Glycerone phosphate + D-Erythrose 4-phosphate (R01829, EC 4.1.2.13). Catalysed by fructose-bisphosphate aldolase, class II: fba, ydjI.
Step 9: From the product of step 7: D-Erythrose 4-phosphate + D-Fructose 6-phosphate <=> Sedoheptulose 7-phosphate + D-Glyceraldehyde 3-phosphate. Reaction R08575 (tal_1, tal_2), as in step 2 of module M00007.
Step 10: From the product of step 8: Sedoheptulose 1,7-bisphosphate <=> Sedoheptulose 7-phosphate. Reaction R01845. No gene is listed for this step.
Step 11: Sedoheptulose 7-phosphate + D-Glyceraldehyde 3-phosphate <=> D-Ribose 5-phosphate + D-Xylulose 5-phosphate. Reaction R01641 (aptB_1, aptA_1, aptA_2, aptB_2, aptA_3, aptB_3), as in step 3 of module M00007.
Step 12: D-Ribose 5-phosphate <=> D-Ribulose 5-phosphate. Reaction R01056 (ywlF), as in step 5 of module M00007.
Step 13: From the product of step 11: D-Xylulose 5-phosphate <=> D-Ribulose 5-phosphate. Reaction R01529 (rpe), as in step 4 of module M00007.
Step 14: D-Ribulose 5-phosphate <=> D-Ribulose 1,5-bisphosphate. Reaction R01523. No gene is listed for this step.

## Valine/isoleucine biosynthesis, pyruvate => valine / 2-oxobutanoate => isoleucine (module M00019, partly present)
Step 1: Pyruvate <=> (S)-2-Acetolactate. (S)-2-Acetolactate + CO2 <=> 2 Pyruvate (R00226, EC 2.2.1.6). Catalysed by acetolactate synthase I/II/III large subunit: ilvB.
Step 2: (S)-2-Acetolactate <=> 3-Hydroxy-3-methyl-2-oxobutanoic acid (R05071, EC 1.1.1.86). Catalysed by ketol-acid reductoisomerase: ilvC (TEMA_40010).
Step 3: 3-Hydroxy-3-methyl-2-oxobutanoic acid => (R)-2,3-Dihydroxy-3-methylbutanoate. (R)-2,3-Dihydroxy-3-methylbutanoate + NADP+ <=> 3-Hydroxy-3-methyl-2-oxobutanoic acid + NADPH + H+ (R04440, EC 1.1.1.86). Catalysed by ketol-acid reductoisomerase: ilvC.
  Alternative to steps 2-3: (S)-2-Acetolactate => (R)-2,3-Dihydroxy-3-methylbutanoate. (R)-2,3-Dihydroxy-3-methylbutanoate + NADP+ <=> (S)-2-Acetolactate + NADPH + H+ (R04439, EC 1.1.1.86). Catalysed by ketol-acid reductoisomerase: ilvC.
Step 4: (R)-2,3-Dihydroxy-3-methylbutanoate <=> 3-Methyl-2-oxobutanoic acid. (R)-2,3-Dihydroxy-3-methylbutanoate <=> 3-Methyl-2-oxobutanoic acid + H2O (R04441, EC 4.2.1.9). Catalysed by dihydroxy-acid dehydratase: ilvD_1 (TEMA_08700), ilvD_2 (TEMA_12830).
Step 5: 3-Methyl-2-oxobutanoic acid <=> L-Valine. L-Valine + 2-Oxoglutarate <=> 3-Methyl-2-oxobutanoic acid + L-Glutamate (R01214, EC 2.6.1.42). Catalysed by branched-chain amino acid aminotransferase: ilvE (TEMA_22700).
Step 6: New starting compound: 2-Oxobutanoate <=> (S)-2-Aceto-2-hydroxybutanoate. Pyruvate + 2-Oxobutanoate <=> (S)-2-Aceto-2-hydroxybutanoate + CO2 (R08648, EC 2.2.1.6). Catalysed by acetolactate synthase I/II/III large subunit: ilvB.
Step 7: (S)-2-Aceto-2-hydroxybutanoate <=> (R)-3-Hydroxy-3-methyl-2-oxopentanoate (R05069, EC 1.1.1.86). Catalysed by ketol-acid reductoisomerase: ilvC.
Step 8: (R)-3-Hydroxy-3-methyl-2-oxopentanoate => (R)-2,3-Dihydroxy-3-methylpentanoate. (R)-2,3-Dihydroxy-3-methylpentanoate + NADP+ <=> (R)-3-Hydroxy-3-methyl-2-oxopentanoate + NADPH + H+ (R05068, EC 1.1.1.86). Catalysed by ketol-acid reductoisomerase: ilvC.
Step 9: (R)-2,3-Dihydroxy-3-methylpentanoate <=> (S)-3-Methyl-2-oxopentanoic acid. (R)-2,3-Dihydroxy-3-methylpentanoate <=> (S)-3-Methyl-2-oxopentanoic acid + H2O (R05070, EC 4.2.1.9). Catalysed by dihydroxy-acid dehydratase: ilvD_1, ilvD_2.
Step 10: (S)-3-Methyl-2-oxopentanoic acid <=> L-Isoleucine. L-Isoleucine + 2-Oxoglutarate <=> (S)-3-Methyl-2-oxopentanoic acid + L-Glutamate (R02199, EC 2.6.1.42). Catalysed by branched-chain amino acid aminotransferase: ilvE.

## De novo purine biosynthesis, PRPP + glutamine => IMP (module M00048, partly present)
Step 1: 5-Phospho-alpha-D-ribose 1-diphosphate + L-Glutamine <=> 5-Phosphoribosylamine. 5-Phosphoribosylamine + Diphosphate + L-Glutamate <=> L-Glutamine + 5-Phospho-alpha-D-ribose 1-diphosphate + H2O (R01072, EC 2.4.2.14). Catalysed by amidophosphoribosyltransferase: purF (TEMA_27260).
Step 2: 5-Phosphoribosylamine <=> 5'-Phosphoribosylglycinamide. ATP + 5-Phosphoribosylamine + Glycine <=> ADP + Orthophosphate + 5'-Phosphoribosylglycinamide (R04144, EC 6.3.4.13). Catalysed by phosphoribosylamine---glycine ligase: purD (TEMA_27220).
Step 3: 5'-Phosphoribosylglycinamide <=> 5'-Phosphoribosyl-N-formylglycinamide. 10-Formyltetrahydrofolate + 5'-Phosphoribosylglycinamide <=> Tetrahydrofolate + 5'-Phosphoribosyl-N-formylglycinamide (R04325, EC 2.1.2.2). Catalysed by phosphoribosylglycinamide formyltransferase 1: purN (TEMA_27240).
Step 4: 5'-Phosphoribosyl-N-formylglycinamide <=> 2-(Formamido)-N1-(5'-phosphoribosyl)acetamidine. ATP + 5'-Phosphoribosyl-N-formylglycinamide + L-Glutamine + H2O <=> ADP + Orthophosphate + 2-(Formamido)-N1-(5'-phosphoribosyl)acetamidine + L-Glutamate (R04463, EC 6.3.5.3). Catalysed by phosphoribosylformylglycinamidine synthase: purL (TEMA_27210).
Step 5: 2-(Formamido)-N1-(5'-phosphoribosyl)acetamidine <=> Aminoimidazole ribotide. ATP + 2-(Formamido)-N1-(5'-phosphoribosyl)acetamidine <=> ADP + Orthophosphate + Aminoimidazole ribotide (R04208, EC 6.3.3.1). Catalysed by phosphoribosylformylglycinamidine cyclo-ligase: purM (TEMA_27250).
Step 6: Aminoimidazole ribotide <=> 5-Carboxyamino-1-(5-phospho-D-ribosyl)imidazole. Reaction R07404. No gene is listed for this step.
Step 7: 5-Carboxyamino-1-(5-phospho-D-ribosyl)imidazole <=> 1-(5-Phospho-D-ribosyl)-5-amino-4-imidazolecarboxylate (R07405, EC 5.4.99.18). Catalysed by 5-(carboxyamino)imidazole ribonucleotide mutase: purE (TEMA_27280).
Step 8: 1-(5-Phospho-D-ribosyl)-5-amino-4-imidazolecarboxylate <=> 1-(5'-Phosphoribosyl)-5-amino-4-(N-succinocarboxamide)-imidazole. ATP + 1-(5-Phospho-D-ribosyl)-5-amino-4-imidazolecarboxylate + L-Aspartate <=> ADP + Orthophosphate + 1-(5'-Phosphoribosyl)-5-amino-4-(N-succinocarboxamide)-imidazole (R04591, EC 6.3.2.6). Catalysed by phosphoribosylaminoimidazole-succinocarboxamide synthase: purC (TEMA_27270).
Step 9: 1-(5'-Phosphoribosyl)-5-amino-4-(N-succinocarboxamide)-imidazole <=> 1-(5'-Phosphoribosyl)-5-amino-4-imidazolecarboxamide. 1-(5'-Phosphoribosyl)-5-amino-4-(N-succinocarboxamide)-imidazole <=> Fumarate + 1-(5'-Phosphoribosyl)-5-amino-4-imidazolecarboxamide (R04559, EC 4.3.2.2). Catalysed by adenylosuccinate lyase: purB (TEMA_17360).
Step 10: 1-(5'-Phosphoribosyl)-5-amino-4-imidazolecarboxamide <=> 1-(5'-Phosphoribosyl)-5-formamido-4-imidazolecarboxamide. 10-Formyltetrahydrofolate + 1-(5'-Phosphoribosyl)-5-amino-4-imidazolecarboxamide <=> Tetrahydrofolate + 1-(5'-Phosphoribosyl)-5-formamido-4-imidazolecarboxamide (R04560, EC 2.1.2.3). Catalysed by phosphoribosylaminoimidazolecarboxamide formyltransferase / IMP cyclohydrolase: purH_1 (TEMA_18150), purH_2 (TEMA_27230).
Step 11: 1-(5'-Phosphoribosyl)-5-formamido-4-imidazolecarboxamide <=> IMP. IMP + H2O <=> 1-(5'-Phosphoribosyl)-5-formamido-4-imidazolecarboxamide (R01127, EC 3.5.4.10). Catalysed by phosphoribosylaminoimidazolecarboxamide formyltransferase / IMP cyclohydrolase: purH_1, purH_2.

## Tetrahydrofolate biosynthesis, GTP => THF (module M00126, partly present)
Step 1: GTP <=> Formamidopyrimidine nucleoside triphosphate. GTP + H2O <=> Formamidopyrimidine nucleoside triphosphate (R00428, EC 3.5.4.16). Catalysed by GTP cyclohydrolase IA: folE (TEMA_00190).
Step 2: Formamidopyrimidine nucleoside triphosphate <=> 2,5-Diaminopyrimidine nucleoside triphosphate. Formamidopyrimidine nucleoside triphosphate + H2O <=> 2,5-Diaminopyrimidine nucleoside triphosphate + Formate (R05046, EC 3.5.4.16). Catalysed by GTP cyclohydrolase IA: folE.
Step 3: 2,5-Diaminopyrimidine nucleoside triphosphate <=> 2,5-Diamino-6-(5'-triphosphoryl-3',4'-trihydroxy-2'-oxopentyl)-amino-4-oxopyrimidine (R05048, EC 3.5.4.16). Catalysed by GTP cyclohydrolase IA: folE.
Step 4: 2,5-Diamino-6-(5'-triphosphoryl-3',4'-trihydroxy-2'-oxopentyl)-amino-4-oxopyrimidine <=> 7,8-Dihydroneopterin 3'-triphosphate. 7,8-Dihydroneopterin 3'-triphosphate + H2O <=> 2,5-Diamino-6-(5'-triphosphoryl-3',4'-trihydroxy-2'-oxopentyl)-amino-4-oxopyrimidine (R04639, EC 3.5.4.16). Catalysed by GTP cyclohydrolase IA: folE.
Step 5: 7,8-Dihydroneopterin 3'-triphosphate <=> Dihydroneopterin phosphate. Reaction R04638. No gene is listed for this step.
Step 6: Dihydroneopterin phosphate <=> 7,8-Dihydroneopterin. Reaction R04621. No gene is listed for this step.
Step 7: 7,8-Dihydroneopterin <=> 6-(Hydroxymethyl)-7,8-dihydropterin. 7,8-Dihydroneopterin <=> Glycolaldehyde + 6-(Hydroxymethyl)-7,8-dihydropterin (R03504, EC 4.1.2.25). Catalysed by 7,8-dihydroneopterin aldolase/epimerase/oxygenase: folB (TEMA_00210).
Step 8: 6-(Hydroxymethyl)-7,8-dihydropterin <=> 6-Hydroxymethyl-7,8-dihydropterin diphosphate. ATP + 6-(Hydroxymethyl)-7,8-dihydropterin <=> AMP + 6-Hydroxymethyl-7,8-dihydropterin diphosphate (R03503, EC 2.7.6.3). Catalysed by 2-amino-4-hydroxy-6-hydroxymethyldihydropteridine diphosphokinase: sulD (TEMA_00220).
Step 9: From the product of step 7: 6-(Hydroxymethyl)-7,8-dihydropterin <=> Dihydropteroate. 6-(Hydroxymethyl)-7,8-dihydropterin + 4-Aminobenzoate <=> Dihydropteroate + H2O (R03066, EC 2.5.1.15). Catalysed by dihydropteroate synthase: folP (TEMA_00200).
Step 10: From the product of step 8: 6-Hydroxymethyl-7,8-dihydropterin diphosphate <=> Dihydropteroate. 6-Hydroxymethyl-7,8-dihydropterin diphosphate + 4-Aminobenzoate <=> Diphosphate + Dihydropteroate (R03067, EC 2.5.1.15). Catalysed by dihydropteroate synthase: folP.
Step 11: Dihydropteroate <=> Dihydrofolate. ATP + Dihydropteroate + L-Glutamate <=> ADP + Orthophosphate + Dihydrofolate (R02237, EC 6.3.2.12, 6.3.2.17). Catalysed by dihydrofolate synthase / folylpolyglutamate synthase: fpgS (TEMA_33300).
Step 12: Dihydrofolate <=> Tetrahydrofolate. Reaction R00936 or R00939. No gene is listed for this step.

## Lysine biosynthesis, succinyl-DAP pathway, aspartate => lysine (module M00016, partly present)
Step 1: L-Aspartate <=> 4-Phospho-L-aspartate. Reaction R00480 (lysC_1, lysC_2), as in step 1 of module M00527.
Step 2: 4-Phospho-L-aspartate <=> L-Aspartate 4-semialdehyde. Reaction R02291 (asd2), as in step 2 of module M00527.
Step 3: L-Aspartate 4-semialdehyde <=> (2S,4S)-4-Hydroxy-2,3,4,5-tetrahydrodipicolinate. Reaction R10147 (dapA), as in step 3 of module M00527.
Step 4: (2S,4S)-4-Hydroxy-2,3,4,5-tetrahydrodipicolinate <=> 2,3,4,5-Tetrahydrodipicolinate. Reaction R04198 (dapB_1, dapB_2), as in step 4 of module M00527. Alternatively: Reaction R04199 (dapB_1, dapB_2), as in step 4 of module M00527.
Step 5: 2,3,4,5-Tetrahydrodipicolinate <=> N-Succinyl-2-L-amino-6-oxoheptanedioate. Succinyl-CoA + 2,3,4,5-Tetrahydrodipicolinate + H2O <=> CoA + N-Succinyl-2-L-amino-6-oxoheptanedioate (R04365, EC 2.3.1.117). Catalysed by 2,3,4,5-tetrahydropyridine-2,6-dicarboxylate N-succinyltransferase: dapH (TEMA_33480).
Step 6: N-Succinyl-2-L-amino-6-oxoheptanedioate <=> N-Succinyl-LL-2,6-diaminoheptanedioate. Reaction R04475. No gene is listed for this step.
Step 7: N-Succinyl-LL-2,6-diaminoheptanedioate <=> LL-2,6-Diaminoheptanedioate. N-Succinyl-LL-2,6-diaminoheptanedioate + H2O <=> Succinate + LL-2,6-Diaminoheptanedioate (R02734, EC 3.5.1.18). Catalysed by succinyl-diaminopimelate desuccinylase: TEMA_06670.
Step 8: LL-2,6-Diaminoheptanedioate <=> meso-2,6-Diaminoheptanedioate. Reaction R02735 (dapF), as in step 6 of module M00527.
Step 9: meso-2,6-Diaminoheptanedioate <=> L-Lysine. Reaction R00451 (lysA, btrK), as in step 7 of module M00527.

## Riboflavin biosynthesis, plants and bacteria, GTP => riboflavin/FMN/FAD (module M00125, partly present)
Step 1: GTP <=> 2,5-Diamino-6-(5-phospho-D-ribosylamino)pyrimidin-4(3H)-one. GTP + 4 H2O <=> Formate + 2,5-Diamino-6-(5-phospho-D-ribosylamino)pyrimidin-4(3H)-one + 2 Orthophosphate (R00425, EC 3.5.4.25). Catalysed by 3,4-dihydroxy 2-butanone 4-phosphate synthase / GTP cyclohydrolase II: ribBA (TEMA_30950).
Step 2: 2,5-Diamino-6-(5-phospho-D-ribosylamino)pyrimidin-4(3H)-one <=> 5-Amino-6-(5'-phosphoribosylamino)uracil. 2,5-Diamino-6-(5-phospho-D-ribosylamino)pyrimidin-4(3H)-one + H2O <=> 5-Amino-6-(5'-phosphoribosylamino)uracil + Ammonia (R03459, EC 3.5.4.26). Catalysed by diaminohydroxyphosphoribosylaminopyrimidine deaminase / 5-amino-6-(5-phosphoribosylamino)uracil reductase: ribD (TEMA_30930).
Step 3: 5-Amino-6-(5'-phosphoribosylamino)uracil <=> 5-Amino-6-(5'-phospho-D-ribitylamino)uracil. 5-Amino-6-(5'-phospho-D-ribitylamino)uracil + NADP+ <=> 5-Amino-6-(5'-phosphoribosylamino)uracil + NADPH + H+ (R03458, EC 1.1.1.193). Catalysed by diaminohydroxyphosphoribosylaminopyrimidine deaminase / 5-amino-6-(5-phosphoribosylamino)uracil reductase: ribD.
Step 4: 5-Amino-6-(5'-phospho-D-ribitylamino)uracil <=> 5-Amino-6-(1-D-ribitylamino)uracil. Reaction R07280. No gene is listed for this step.
Step 5: New starting compound: D-Ribulose 5-phosphate <=> L-3,4-Dihydroxybutan-2-one 4-phosphate. D-Ribulose 5-phosphate <=> L-3,4-Dihydroxybutan-2-one 4-phosphate + Formate (R07281, EC 4.1.99.12). Catalysed by 3,4-dihydroxy 2-butanone 4-phosphate synthase / GTP cyclohydrolase II: ribBA.
Step 6: 5-Amino-6-(1-D-ribitylamino)uracil + L-3,4-Dihydroxybutan-2-one 4-phosphate <=> 6,7-Dimethyl-8-(D-ribityl)lumazine. 5-Amino-6-(1-D-ribitylamino)uracil + L-3,4-Dihydroxybutan-2-one 4-phosphate <=> 6,7-Dimethyl-8-(D-ribityl)lumazine + 2 H2O + Orthophosphate (R04457, EC 2.5.1.78). Catalysed by 6,7-dimethyl-8-ribityllumazine synthase: ribH (TEMA_30960).
Step 7: 6,7-Dimethyl-8-(D-ribityl)lumazine <=> Riboflavin. 2 6,7-Dimethyl-8-(D-ribityl)lumazine <=> Riboflavin + 5-Amino-6-(1-D-ribitylamino)uracil (R00066, EC 2.5.1.9). Catalysed by riboflavin synthase: ribE (TEMA_30940).
Step 8: Riboflavin <=> FMN. ATP + Riboflavin <=> ADP + FMN (R00549, EC 2.7.1.26). Catalysed by riboflavin kinase / FMN adenylyltransferase: ribF (TEMA_17530).
Step 9: FMN <=> FAD. ATP + FMN <=> Diphosphate + FAD (R00161, EC 2.7.7.2). Catalysed by riboflavin kinase / FMN adenylyltransferase: ribF.

## Citrate cycle (TCA cycle, Krebs cycle) (module M00009, partly present)
Step 1: Acetyl-CoA + Oxaloacetate <=> Citrate. Reaction R00351. No gene is listed for this step.
Step 2: Citrate <=> Isocitrate. Citrate <=> cis-Aconitate + H2O (R01325, EC 4.2.1.3). Catalysed by aconitate hydratase A / 2-methylisocitrate dehydratase: leuC (TEMA_09000). Then: Isocitrate <=> cis-Aconitate + H2O (R01900, EC 4.2.1.3). Catalysed by aconitate hydratase A / 2-methylisocitrate dehydratase: leuC. Alternatively: Citrate <=> Isocitrate (R01324, EC 4.2.1.3). Catalysed by aconitate hydratase A / 2-methylisocitrate dehydratase: leuC.
Step 3: Isocitrate <=> 2-Oxoglutarate. Isocitrate + NAD+ <=> 2-Oxoglutarate + CO2 + NADH + H+ (R00709, EC 1.1.1.41). Catalysed by isocitrate dehydrogenase (NAD+): icd (TEMA_09010).
Step 4: 2-Oxoglutarate + Enzyme N6-(lipoyl)lysine => [Dihydrolipoyllysine-residue succinyltransferase] S-succinyldihydrolipoyllysine. Reaction R00621 then R03316 or R01700. No gene is listed for this step.
